604330.0 (lanl/friendlyNets): Purine metabolism
Organism: Parafannyhessea umbonata
59 reactions and 45 genes.
The model file names no subsystems; reactions are grouped by the subsystem or pathway that their identifiers have in BiGG, VMH, KEGG or MetaCyc, so a group may be only a fragment of its pathway.

- XTP + H2O => XMP + PPi + 2 H+ in the cytosol. XTP pyrophosphohydrolase (EC 3.6.1.-, 3.6.1.19, 3.6.1.66), encoded by SDS02999.1.
- L-Glutamine + H2O + ATP + XMP => PPi + AMP + L-Glutamate + 3 H+ + GMP in the cytosol. Xanthosine-5'-phosphate:L-glutamine amido-ligase (AMP-forming) (EC 6.3.5.2), encoded by SDS06022.1 or SDS06022.1.
- GMP + H2O => Guanosine + Phosphate in the cytosol. Guanosine 5'-monophosphate phosphohydrolase (EC 3.1.3.5), encoded by SDS02508.1.
- Phosphate + Guanosine <=> Guanine + Ribose 1-phosphate in the cytosol. guanosine:phosphate alpha-D-ribosyltransferase (EC 2.4.2.1, 2.4.2.15), encoded by SDR88485.1 or SDR87443.1.
- PRPP + Guanine => PPi + H+ + GMP in the cytosol. GMP:diphosphate 5-phospho-alpha-D-ribosyltransferase (EC 2.4.2.22, 2.4.2.7, 2.4.2.8), encoded by SDS03695.1.
- ATP + H+ + GMP <=> ADP + GDP in the cytosol. ATP:GMP phosphotransferase (EC 2.7.4.8), encoded by SDR71021.1.
- Phosphate + Deoxyguanosine <=> Guanine + deoxyribose-1-phosphate in the cytosol. Deoxyguanosine:orthophosphate ribosyltransferase (EC 2.4.2.1, 2.4.2.4), encoded by SDR88485.1 or SDR87443.1.
- Deoxyadenosine + Phosphate <=> deoxyribose-1-phosphate + Adenine in the cytosol. Deoxyadenosine:orthophosphate ribosyltransferase (EC 2.4.2.1), encoded by SDR88485.1 or SDR87443.1.
- H2O + H+ + Adenine => NH3 + HYXN in the cytosol. Adenine aminohydrolase (EC 3.5.4.2), encoded by SDS01312.1.
- PRPP + HYXN => IMP + PPi + H+ in the cytosol. IMP:diphosphate phospho-D-ribosyltransferase (EC 2.4.2.8), encoded by SDS03695.1.
- GTP + L-Aspartate + IMP => Phosphate + GDP + 2 H+ + Adenylosuccinate in the cytosol. IMP:L-aspartate ligase (GDP-forming) (EC 6.3.4.4), encoded by SDR99013.1.
- Adenylosuccinate <=> Fumarate + AMP in the cytosol. N6-(1,2-dicarboxyethyl)AMP AMP-lyase (fumarate-forming) (EC 4.3.2.2), encoded by SDS00102.1 or SDS00102.1.
- SAICAR <=> H+ + Fumarate + AICAR in the cytosol. 1-(5'-Phosphoribosyl)-5-amino-4-(N-succinocarboxamide)-imidazole AMP-lyase (EC 4.3.2.2), encoded by SDS00102.1.
- AICAR + PPi + H+ <=> 5-Amino-4-imidazolecarboxyamide + PRPP in the cytosol. 1-(5'-Phosphoribosyl)-5-amino-4-imidazolecarboxamide:pyrophosphate phosphoribosyltransferase (EC 2.4.2.7), encoded by SDR71811.1.
- PRPP + Adenine => PPi + AMP + H+ in the cytosol. AMP:diphosphate phospho-D-ribosyltransferase (EC 2.4.2.7, 2.4.2.8), encoded by SDR71811.1.
- H2O + L-Glutamine + PRPP => 5-Phosphoribosylamine + PPi + L-Glutamate + H+ in the cytosol. 5-phosphoribosylamine:diphosphate phospho-alpha-D-ribosyltransferase (glutamate-amidating) (EC 2.4.2.14), encoded by SDR89648.1 or SDR77688.1.
- ATP + Glycine + 5-Phosphoribosylamine => ADP + Phosphate + H+ + GAR in the cytosol. 5-Phospho-D-ribosylamine:glycine ligase (ADP-forming) (EC 6.3.4.13), encoded by SDR98947.1.
- 10-Formyltetrahydrofolate + GAR <=> H+ + Tetrahydrofolate + N-Formyl-GAR in the cytosol. 10-Formyltetrahydrofolate:5'-phosphoribosylglycinamide formyltransferase (EC 2.1.2.2), encoded by SDR98786.1.
- 10-Formyltetrahydrofolate + AICAR <=> Tetrahydrofolate + FAICAR in the cytosol. 10-Formyltetrahydrofolate:5'-phosphoribosyl-5-amino-4-imidazolecarboxamide formyltransferase (EC 2.1.2.3), encoded by SDR64935.1.
- H2O + IMP <=> FAICAR in the cytosol. IMP 1,2-hydrolase (decyclizing) (EC 2.1.2.3, 3.5.4.10), encoded by SDR64937.1.
- H2O + ATP + L-Glutamine + N-Formyl-GAR => ADP + Phosphate + L-Glutamate + H+ + 5'-Phosphoribosylformylglycinamidine in the cytosol. 5'-Phosphoribosylformylglycinamide:L-glutamine amido-ligase (ADP-forming) (EC 6.3.5.3), encoded by SDR91410.1 and SDR91410.1.
- 5'-Phosphoribosylformylglycinamidine + ATP => AIR + ADP + Phosphate + H+ in the cytosol. 2-(Formamido)-N1-(5-phosphoribosyl)acetamidine cyclo-ligase (ADP-forming) (EC 6.3.3.1), encoded by SDR98803.1.
- PRPP + XAN => PPi + H+ + XMP in the cytosol. XMP:pyrophosphate phosphoribosyltransferase (EC 2.4.2.22, 2.4.2.8), encoded by SDR64886.1.
- H2O + XMP => Xanthosine + Phosphate in the cytosol. Xanthosine 5'-phosphate phosphohydrolase (EC 3.1.3.5), encoded by SDS02508.1.
- Phosphate + Xanthosine <=> XAN + Ribose 1-phosphate in the cytosol. Xanthosine:orthophosphate ribosyltransferase (EC 2.4.2.-, 2.4.2.1), encoded by SDR88485.1 or SDR87443.1.
- NAD + H2O + HYXN <=> NADH + XAN + H+ in the cytosol. hypoxanthine:NAD+ oxidoreductase (EC 1.17.1.4), encoded by SDR93137.1 or SDR93019.1 or SDR92939.1 or SDR93137.1 or SDR92978.1.
- H2O + NAD + XAN => Urate + NADH + H+ in the cytosol. xanthine:NAD+ oxidoreductase (EC 1.1.1.204, 1.17.1.4), encoded by (SDR93137.1 or SDR93019.1) and (SDR92939.1 or SDR93137.1) and SDR92978.1.
- Phosphate + Inosine <=> Ribose 1-phosphate + HYXN in the cytosol. inosine:phosphate alpha-D-ribosyltransferase (EC 2.4.2.1, 2.4.2.15), encoded by SDR88485.1 or SDR87443.1.
- Deoxyinosine + Phosphate <=> HYXN + deoxyribose-1-phosphate in the cytosol. Deoxyinosine:orthophosphate ribosyltransferase (EC 2.4.2.1, 2.4.2.4), encoded by SDR88485.1 or SDR87443.1.
- Adenosine + Phosphate <=> Adenine + Ribose 1-phosphate in the cytosol. Adenosine:phosphate alpha-D-ribosyltransferase (EC 2.4.2.1), encoded by SDR88485.1 or SDR87443.1.
- H2O + NAD + IMP <=> NADH + H+ + XMP in the cytosol. IMP:NAD+ oxidoreductase (EC 1.1.1.205), encoded by SDR70583.1.
- H2O + IMP => Phosphate + Inosine in the cytosol. Inosine 5'-monophosphate phosphohydrolase (EC 3.1.3.5, 3.1.3.99), encoded by SDS02508.1.
- Guanosine 3',5'-bis(diphosphate) + H2O => GDP + PPi in the cytosol. guanosine-3',5'-bis(diphosphate) 3'-diphosphohydrolase (EC 3.1.7.2), encoded by SDS06825.1 or SDR77032.1 or SDR64788.1.
- ITP + H2O => PPi + 2 H+ + IMP in the cytosol. Inosine 5'-triphosphate pyrophosphohydrolase (EC 3.6.1.-, 3.6.1.19, 3.6.1.8), encoded by SDS02999.1.
- ATP + AMP + H+ <=> 2 ADP in the cytosol. ATP:AMP phosphotransferase (EC 2.7.4.3), encoded by SDR95059.1.
- GTP + trdrd => H2O + dGTP + trdox in the cytosol. 2'-Deoxyguanosine 5'-triphosphate:oxydized-thioredoxin 2'-oxidoreductase (EC 1.17.4.2), encoded by SDR90188.1.
- dGTP + Pyruvate <=> dGDP + Phosphoenolpyruvate + H+ in the cytosol. dGTP:pyruvate 2-O-phosphotransferase (EC 2.7.1.40), encoded by SDR65986.1.
- Pyruvate + dATP <=> Phosphoenolpyruvate + H+ + dADP in the cytosol. dATP:pyruvate 2-O-phosphotransferase (EC 2.7.1.40), encoded by SDR65986.1.
- dAMP + ATP + H+ <=> ADP + dADP in the cytosol. ATP:dAMP phosphotransferase (EC 2.7.4.11, 2.7.4.3), encoded by SDR95059.1.
- ATP + H+ + dGMP <=> ADP + dGDP in the cytosol. ATP:(d)GMP phosphotransferase (EC 2.7.4.12, 2.7.4.8), encoded by SDR71021.1.
- H2O + dGTP <=> Triphosphate + Deoxyguanosine in the cytosol. dGTP triphosphohydrolase (EC 3.1.5.1), encoded by SDR68014.1.
- H2O + dGTP => PPi + 2 H+ + dGMP in the cytosol. 2'-Deoxyguanosine 5'-triphosphate diphosphohydrolase (EC 3.6.1.-, 3.6.1.19), encoded by SDS02428.1.
- dGMP + H2O => Deoxyguanosine + Phosphate in the cytosol. 2'-Deoxyguanosine 5'-monophosphate phosphohydrolase (EC 3.1.3.5), encoded by SDS02508.1.
- 5-phosphoribosyl-5-carboxyaminoimidazole <=> 5'-Phosphoribosyl-4-carboxy-5-aminoimidazole in the cytosol. 5-carboxyamino-1-(5-phospho-D-ribosyl)imidazole carboxymutase (EC 5.4.99.18), encoded by SDR98859.1.
- 5'-Phosphoribosyl-4-carboxy-5-aminoimidazole + ATP + L-Aspartate => SAICAR + ADP + Phosphate + H+ in the cytosol. 1-(5-Phosphoribosyl)-5-amino-4-carboxyimidazole:L-aspartate ligase (ADP-forming) (EC 6.3.2.6), encoded by SDS00289.1.
- ADPribose + H2O => AMP + 2 H+ + ribose-5-phosphate in the cytosol. ADPribose ribophosphohydrolase (EC 3.6.1.-, 3.6.1.13, 3.6.1.21), encoded by SDR98923.1 or SDR76184.1 or SDR65171.1.
- ADP + trdrd => H2O + dADP + trdox in the cytosol. 2'-Deoxyadenosine 5'-diphosphate:oxidized-thioredoxin 2'-oxidoreductase (EC 1.17.4.1), encoded by SDR78158.1 or SDR78133.1.
- Pyruvate + GTP => GDP + Phosphoenolpyruvate + H+ in the cytosol. GTP:pyruvate 2-O-phosphotransferase (EC 2.7.1.40), encoded by SDR65986.1.
- ATP + GTP => Guanosine 5'-triphosphate,3'-diphosphate + AMP + 2 H+ in the cytosol. ATP:GTP 3'-diphosphotransferase (EC 2.7.6.5), encoded by SDR77032.1 or SDR85509.1.
- H2O + GTP => Phosphate + GDP + H+ in the cytosol. GTP phosphohydrolase (vesicle-releasing) (EC 3.6.1.15, 3.6.1.5, 3.6.5.1), encoded by SDR66013.1.
- H2O + dAMP => Phosphate + Deoxyadenosine in the cytosol. 2'-Deoxyadenosine 5'-monophosphate phosphohydrolase (EC 3.1.3.5), encoded by SDS02508.1.
- H2O + GTP => PPi + 2 H+ + GMP in the cytosol. GTP diphosphohydrolase (diphosphate-forming) (EC 3.6.1.19, 3.6.1.8), encoded by SDS02428.1.
- GDP + trdrd => H2O + dGDP + trdox in the cytosol. 2'-Deoxyguanosine 5'-diphosphate:oxidized-thioredoxin 2'-oxidoreductase (EC 1.17.4.1), encoded by SDR78158.1 or SDR78133.1 or SDR78032.1 or SDS01060.1.
- ATP + CO2 + NH3 <=> ADP + 2 H+ + Carbamoylphosphate in the cytosol. ATP:carbamate phosphotransferase (EC 2.7.2.2), encoded by SDS00664.1.
- H2O + ATP => PPi + AMP + 2 H+ in the cytosol. ATP diphosphohydrolase (diphosphate-forming) (EC 3.6.1.8), encoded by SDS02428.1.
- dITP + H2O => dIMP + PPi + 2 H+ in the cytosol. 2'-Deoxyinosine-5'-triphosphate pyrophosphohydrolase (EC 3.6.1.-, 3.6.1.19), encoded by SDS02999.1.
- ATP + trdrd => H2O + dATP + trdox in the cytosol. 2'-Deoxyadenosine 5'-triphosphate:oxydized-thioredoxin 2'-oxidoreductase (EC 1.17.4.2), encoded by SDR90188.1.
- 5-Hydroxy-2-oxo-4-ureido-2,5-dihydro-1H-imidazole-5-carboxylate => (R)-Allantoin + CO2 in the cytosol. rxn04457, no gene assigned.
- ATP + GDP => ADP + GTP in the cytosol. ATP:GDP phosphotransferase (EC 2.7.4.6), no gene assigned.

Genes: SDS03695.1, SDR88485.1, SDR87443.1, SDS00102.1, SDR71811.1, SDR93137.1, SDR93019.1, SDR92939.1, SDR92978.1, SDS02999.1, SDS06825.1, SDR77032.1, SDR64788.1, SDR95059.1, SDS01312.1, SDS02508.1, SDR65986.1, SDS06022.1, SDR90188.1, SDR89648.1, SDR77688.1, SDR99013.1, SDR68014.1, SDR71021.1, SDS00289.1, SDR64886.1, SDR64937.1, SDR98859.1, SDR98923.1, SDR76184.1, SDR65171.1, SDR98947.1, SDR78158.1, SDR78133.1, SDR85509.1, SDR98803.1, SDR64935.1, SDR70583.1, SDR66013.1, SDS02428.1, SDR91410.1, SDR78032.1, SDS01060.1, SDS00664.1, SDR98786.1